AGORA2 Streptococcus pneumoniae 2070005: Nucleotide salvage pathway
Organism: Streptococcus pneumoniae 2070005
4 reactions and 4 genes.

reaction | equation | compartment | EC | gene rule | PMID
ADPT: Adenine Phosphoribosyltransferase | Adenine + 5-Phospho-alpha-D-ribose 1-diphosphate -> AMP + Diphosphate | cytosol | 2.4.2.7, 2.4.2.8 | AMCSP11_RS10665 | -
GUAPRT: Guanine Phosphoribosyltransferase | Guanine + 5-Phospho-alpha-D-ribose 1-diphosphate -> GMP + Diphosphate | cytosol | 2.4.2.22, 2.4.2.7, 2.4.2.8 | AMCSP11_RS13685 | -
HXPRT: Hypoxanthine Phosphoribosyltransferase (Hypoxanthine) | Hypoxanthine + 5-Phospho-alpha-D-ribose 1-diphosphate -> IMP + Diphosphate | cytosol | 2.4.2.8 | AMCSP11_RS13685 | -
UPPRT: uracil phosphoribosyltransferase | 5-Phospho-alpha-D-ribose 1-diphosphate + uracil -> Diphosphate + UMP | cytosol | 2.4.2.9 | (AMCSP11_RS09500 or AMCSP11_RS06945) and AMCSP11_RS09500 | -